el1_transposed_filled_constrained (YahyaFarooqi/AntiGEM): Folate Metabolism
Organism: Bacillus subtilis subsp. subtilis str. 168
8 reactions and 10 genes.
The model file names no subsystems; reactions are grouped by the subsystem or pathway that their identifiers have in BiGG, VMH, KEGG or MetaCyc, so a group may be only a fragment of its pathway.

1. Alkaline phosphatase  Dihydroneopterin, EC 3.1.3.1
   2-Amino-4-hydroxy-6-(erythro-1,2,3-trihydroxypropyl)dihydropteridine triphosphate + 3 H2O -> Dihydroneopterin + 2 H+ + 3 Phosphate  (cytosol)
   Genes: phoA or phoB
   KEGG R04620; MetaNetX MNXR139295

2. Glycolaldehyde dehydrogenase, EC 1.2.1.21
   Glycolaldehyde + H2O + NAD+ -> Glycolate + 2 H+ + NADH  (cytosol)
   Genes: aldY or aldX or dhaS
   Rhea 20004, 20002; KEGG R01333; MetaNetX MNXR100060

3. 2-amino-4-hydroxy-6-hydroxymethyldihydropteridine diphosphokinase
   2 Amino 4 hydroxy 6 hydroxymethyl 7 8 dihydropteridine + ATP -> 2 Amino 4 hydroxy 6 hydroxymethyl 7 8 dihydropteridine diphosphate + AMP + H+  (cytosol)
   Genes: folK
   MetaNetX MNXR138523

4. Dihydropteroate synthase, EC 2.5.1.15
   2 Amino 4 hydroxy 6 hydroxymethyl 7 8 dihydropteridine diphosphate + 4-Aminobenzoate -> Dihydropteroate + Diphosphate  (cytosol)
   Genes: folP
   MetaNetX MNXR143108

5. Methylenetetrahydrofolate dehydrogenase (NADP), EC 1.5.1.5
   5,10-Methylenetetrahydrofolate + NADP+ <-> 5,10-Methenyltetrahydrofolate + NADPH  (cytosol)
   Genes: folD
   Rhea 22814, 22813; KEGG R01220; MetaNetX MNXR101749

6. Methenyltetrahydrofolate cyclohydrolase, EC 3.5.4.9, 1.5.1.15
   H2O + 5,10-Methenyltetrahydrofolate <-> 10-Formyltetrahydrofolate + H+  (cytosol)
   Genes: folD
   Rhea 23701, 23700; KEGG R01655; MetaNetX MNXR101748

7. Formyltetrahydrofolate deformylase, EC 3.5.1.10
   10-Formyltetrahydrofolate + H2O -> Formate + H+ + 5,6,7,8-Tetrahydrofolate  (cytosol)
   Genes: purU
   Rhea 19833, 19835; KEGG R00944; MetaNetX MNXR99669

8. 5 10 methylenetetrahydrofolatereductase  NADPH, EC 1.5.1.20
   2 H+ + 5,10-Methylenetetrahydrofolate + NADPH -> 5-Methyltetrahydrofolate + NADP+  (cytosol)
   Genes: samT
   Rhea 19817, 19818; KEGG R01224; MetaNetX MNXR101752